Organism: Rattus norvegicus
Category: Metabolic

Reactions:
1. NADH + Dihydroxyacetone phosphate + Hydrogen Ion => NAD + Glycerol 3-phosphate; catalyst: Glycerol-3-phosphate dehydrogenase [NAD(+)], cytoplasmic (Gpd1l)
2. Nonadecanoyl-CoA + Glycerol 3-phosphate => Coenzyme A + LPA(19:0/0:0); catalyst: Glycerol-3-phosphate acyltransferase 2, mitochondrial (Gpat2)
3. Transport: LPA(19:0/0:0) [Mitochondrial Outer Membrane] => LPA(19:0/0:0) [Endoplasmic Reticulum Membrane]
4. Heneicosanoyl-CoA + LPA(19:0/0:0) => Coenzyme A + PA(19:0/21:0); catalyst: 1-acylglycerol-3-phosphate O-acyltransferase 1
5. Water + PA(19:0/21:0) => DG(19:0/21:0/0:0) + Phosphate; catalyst: Lipin 2
6. DG(19:0/21:0/0:0) + Isodocosanoyl-CoA => Coenzyme A + TG(19:0/21:0/i-22:0); catalyst: Diacylglycerol O-acyltransferase (Dgat1)

Linked pathways:
Glycolysis via Dihydroxyacetone phosphate

Proteins:
Glycerol-3-phosphate dehydrogenase [NAD(+)] (Gpd1l, D3ZAP9); Glycerol-3-phosphate acyltransferase 2, mitochondrial (Gpat2, D3ZI76); 1-acylglycerol-3-phosphate O-acyltransferase 1; Lipin 2; Diacylglycerol O-acyltransferase 1 (Dgat1, Q9ERM3)

Metabolites:
Coenzyme A; DG(19:0/21:0/0:0); Dihydroxyacetone phosphate; Glycerol 3-phosphate; Heneicosanoyl-CoA; Hydrogen Ion; Isodocosanoyl-CoA; LPA(19:0/0:0); NAD; NADH; Nonadecanoyl-CoA; PA(19:0/21:0); Phosphate; TG(19:0/21:0/i-22:0); Water

Description:
A triglyceride (TG, triacylglycerol, TAG, or triacylglyceride) is an ester derived from glycerol and three fatty acids. Triglycerides are the main constituents of body fat in humans and other animals, as well as vegetable fat. They are also present in the blood to enable the bidirectional transference of adipose fat and blood glucose from the liver, and are a major component of human skin oils (Wikipedia). De novo biosynthesis of triglycerides is also known as the phosphatidic acid pathway, and it is mainly associated with the liver and adipose tissue. All membrane-localized enzymes are coloured dark green in the image. First, dihydroxyacetone phosphate (or glycerone phosphate) from glycolysis is used by the cytosolic enzyme glycerol-3-phosphate dehydrogenase [NAD(+)] to synthesize sn-glycerol 3-phosphate. Second, the mitochondrial outer membrane enzyme glycerol-3-phosphate acyltransferase esterifies an acyl-group to the sn-1 position of sn-glycerol 3-phosphate to form 1-acyl-sn-glycerol 3-phosphate (lysophosphatidic acid or LPA). The next three steps are localized to the endoplasmic reticulum membrane. The enzyme 1-acyl-sn-glycerol-3-phosphate acyltransferase converts LPA into phosphatidic acid (1,2-diacyl-sn-glycerol 3-phosphate) by esterifying an acyl-group to the sn-2 position of the glycerol backbone. Next, magnesium-dependent phosphatidate phosphatase catalyzes the conversion of phosphatidic acid into diacylglycerol. Last, the enzyme diacylglycerol O-acyltransferase synthesizes triacylglycerol from diacylglycerol and a fatty acyl-CoA.

Pathway: De Novo Triacylglycerol Biosynthesis TG(19:0/21:0/i-22:0) (SMP0105245, PW106286)